Recon3D (esig626/Metabolic_Networks): Histidine metabolism
Organism: Homo sapiens
19 reactions and 37 genes.

1. Histidine Decarboxylase, EC 4.1.1.28
   H+ + L-Histidine => CO2 + Histamine  (cytosol)
   Genes: DDC or HDC
   Evidence: PMID 14466899

2. Histaminase, EC 1.4.3.6
   H2O + Oxygen + Histamine => Hydrogen Peroxide + Ammonium + Imidazole-4-Acetaldehyde  (cytosol)
   Genes: AOC1 or AOC2 or AOC2
   Evidence: PMID 10344773, 15035803, 8920635, 9653080

3. Imidazole Acetaldeyde Dehydrogenase, EC 1.2.1.3
   H2O + NAD+ + Imidazole-4-Acetaldehyde => 2 H+ + NADH + Imidazol-4-Ylacetate  (cytosol)
   Genes: ALDH1A1 or ALDH1A2 or ALDH3A2 or ALDH1A2 or ALDH9A1 or ALDH7A1 or ALDH1A2
   Evidence: PMID 2071588
   Note: SAB 2 H's on RHS are there to balance--not certain. enzymatic assay shows substrate used by aldehyde dehydrogenase in human liver

4. S-Adenosyl-L-Methionine:Histamine N-Tele-Methyltransferase, EC 2.1.1.8
   S-Adenosyl-L-Methionine + Histamine => H+ + S-Adenosyl-L-Homocysteine + N(Tele)-Methylhistaminium  (cytosol)
   Genes: HNMT
   Evidence: PMID 7943261

5. Formation of Methyl-Histidine, EC 2.1.1.-
   S-Adenosyl-L-Methionine + L-Histidine <=> H+ + S-Adenosyl-L-Homocysteine + 3-Methylhistidine  (cytosol)
   Evidence: PMID 21962087
   Note: smiley solution for gap filling. One proton added to product side for mass and charge balancing.

6. N-Methylhistamine:Oxygen Oxidoreductase (Deaminating), EC 1.4.3.4
   H2O + Oxygen + N(Tele)-Methylhistaminium => Hydrogen Peroxide + Ammonium + 1-Methylimidazole-4-Acetaldehyde  (cytosol)
   Genes: AOC1 or AOC2 or AOC3 or AOC2
   Evidence: PMID 12072962, 15035803, 8920635, 9653080

7. 3-Methylimidazole Acetaldehyde:NAD+ Oxidoreductase, EC 1.2.1.5
   H2O + NAD+ + 1-Methylimidazole-4-Acetaldehyde => 2 H+ + NADH + 3-Methylimidazoleacetic Acid  (cytosol)
   Genes: ALDH3A1 or ALDH3B1 or MAOB or ALDH3B2 or ALDH1A3
   Evidence: PMID 10344773
   Note: SAB added 2 h to balance--not certain

8. Imidazole Acetaldeyde Dehydrogenase, Mitochondrial, EC 1.2.1.3
   H2O + NAD+ + Imidazole-4-Acetaldehyde => 2 H+ + NADH + Imidazol-4-Ylacetate  (mitochondrion)
   Genes: ALDH1B1 or ALDH4A1 or ALDH2 or ALDH4A1
   Evidence: PMID 2071588
   Note: SAB 2 H's on RHS are there to balance--not certain. enzymatic assay shows substrate used by aldehyde dehydrogenase in human liver

9. Peptide Alpha-N-Acetyltransferase, EC 2.3.1.88
   Acetyl Coenzyme A + Carnosine <=> H+ + CoA + Acetylcarnosine  (cytosol)
   Evidence: PMID 1127438, 11390029, 9916263

10. Formation of Homocarnosine, EC 6.3.2.11
   ATP + 4-Aminobutanoate + L-Histidine <=> H+ + AMP + Diphosphate + Homocarnosine  (cytosol)
   Evidence: PMID 21962087
   Note: smiley solution for gap filling. One proton added to product side for mass and charge balancing.

11. Histidase, EC 4.3.1.3
   L-Histidine => Ammonium + Urocanate  (cytosol)
   Genes: HAL
   Evidence: PMID 8530107

12. RE3631, EC 3.1.2.2
   Reduced Glutathione + Urocanate <=> S-[2-Carboxy-1-(1H-Imidazol-4-Yl)Ethyl]Glutathione  (cytosol)
   Evidence: PMID 11669511

13. HMR_5336, EC 3.5.1.-
   2 H2O + S-[2-Carboxy-1-(1H-Imidazol-4-Yl)Ethyl]Glutathione <=> L-Glutamate + Glycine + S-[2-Carboxy-1-(1 H-Imidazol-4-Yl)Ethyl]-L-Cysteine  (cytosol)
   Genes: SIRT2 or SIRT6 or ACER3 or SIRT1 or SIRT5 or OARD1 or ACY3 or MACROD1 or NAAA or SIRT3 or NTAQ1 or NTAN1 or MACROD2 or SIRT7

14. RE3629, EC 3.1.2.2
   Acetyl Coenzyme A + S-[2-Carboxy-1-(1 H-Imidazol-4-Yl)Ethyl]-L-Cysteine => H+ + CoA + N-Acetyl-S-[2-Carboxy-1-(1 H-Imidazol-4-Yl)Ethyl]-L-Cysteine  (cytosol)
   Evidence: PMID 11669511, 8898873

15. RE3630C, EC 3.1.2.2
   H2O + N-Acetyl-S-[2-Carboxy-1-(1 H-Imidazol-4-Yl)Ethyl]-L-Cysteine <=> Acetate + S-[2-Carboxy-1-(1 H-Imidazol-4-Yl)Ethyl]-L-Cysteine  (cytosol)
   Evidence: PMID 11669511, 8898873

16. RE3633, EC 1.3.3.6
   H2O + S-[2-Carboxy-1-(1 H-Imidazol-4-Yl)Ethyl]-L-Cysteine <=> Ammonium + S-[2-Carboxy-1-(1H-Imidazol-4-Yl)Ethyl]-3-Thiolactate  (cytosol)
   Evidence: PMID 11669511

17. Urocanase, EC 4.2.1.49
   H2O + Urocanate => 4-Imidazolone-5-Propanoate  (cytosol)
   Genes: UROC1

18. Imidazolonepropionase, EC 3.5.2, 3.5.2.7
   H2O + 4-Imidazolone-5-Propanoate => H+ + N-Formimidoyl-L-Glutamate  (cytosol)
   Genes: AMDHD1

19. Glutamate Formimidoyltransferase, EC 2.1.2.5
   H+ + 5,6,7,8-Tetrahydrofolate + N-Formimidoyl-L-Glutamate => L-Glutamate + 5-Formiminotetrahydrofolate  (cytosol)
   Genes: FTCD or FTCD
   Evidence: PMID 12815595